Inositol phosphate metabolism in Escherichia coli O103H25 str CVM9340
Subsystem of AGORA2 Escherichia coli O103H25 str CVM9340, a genome-scale metabolic model of Escherichia coli O103H25 str CVM9340, version 2.01. It holds 13 reactions and 11 genes.

- Water + 1-phosphatidyl-1D-myo-inositol 3,4-bisphosphate(5-) -> 1-phosphatidyl-1D-myo-inositol 3-phosphate(3-) + hydrogenphosphate in the cytosol. 1-Phosphatidyl-1D-Myo-Inositol-3, 4-Bisphosphate 4-Phosphohydrolase (EC 3.1.3.66), encoded by BD78_RS14815.
- Water + 1-phosphatidyl-1D-myo-inositol 3,4-bisphosphate(5-) -> 1-phosphatidyl-1D-myo-inositol 4-phosphate(3-) + hydrogenphosphate in the cytosol. Phosphatidylinositol-3, 4, 5-Trisphosphate 3-Phosphatase (EC 3.1.3.67), encoded by WP_000106818.1.
- ATP + 1-phosphatidyl-1D-myo-inositol 4-phosphate(3-) <-> ADP + proton + phosphatidylinositol 4,5-bisphosphate in the cytosol. ATP:1-phosphatidyl-1D-myo-inositol-4-phosphate 5-phosphotransferase, encoded by WP_000193393.1 or WP_000818618.1.
- Water + 1-phosphatidyl-1D-myo-inositol 3,4,5-trisphosphate(7-) <-> phosphatidylinositol 4,5-bisphosphate + hydrogenphosphate in the cytosol. Phosphatidylinositol-3,4,5-trisphosphate 3-phosphohydrolase, encoded by WP_000491497.1.
- Water + 1D-myo-Inositol 1,3-bisphosphate -> 1D-myo-inositol 1-phosphate(2-) + hydrogenphosphate in the cytosol. Inositol-1, 3-Bisphosphate 3-Phosphatase (EC 3.1.3.64), encoded by WP_000106818.1.
- Water + 1D-myo-inositol 1-phosphate(2-) -> myo-inositol + hydrogenphosphate in the cytosol. Myo-Inositol 1-Phosphatase (EC 3.1.3.25), encoded by BD78_RS11585.
- ATP + 1D-myo-inositol 1,4,5-trisphosphate(6-) -> ADP + proton + 1D-myo-inositol 1,3,4,5-tetrakisphosphate(8-) in the cytosol. Inositol-1, 4, 5-Trisphosphate 3-Kinase, encoded by WP_000570540.1 or BD78_RS11935.
- Water + 1D-myo-inositol 1,3,4,5-tetrakisphosphate(8-) -> 1D-myo-inositol 1,3,4-trisphosphate(6-) + hydrogenphosphate in the cytosol. Inositol-1, 3, 4, 5-Trisphosphate 5-Phosphatase, encoded by WP_000589442.1.
- Water + 1D-myo-inositol 1,4,5-trisphosphate(6-) -> (1R,2R,3R,4R,5R,6S)-2,3,5,6-tetrahydroxy-4-(phosphonatooxy)cyclohexyl phosphate + hydrogenphosphate in the cytosol. Inositol-1, 4, 5-Trisphosphate 5-Phosphatase, encoded by WP_000589442.1.
- Water + 1D-myo-Inositol 3,4-bisphosphate -> 1D-myo-inositol 3-phosphate(2-) + hydrogenphosphate in the cytosol. Inositol-3, 4-Bisphosphate 4-Phosphatase (EC 3.1.3.66), encoded by BD78_RS14815.
- Water + 1D-myo-inositol 3-phosphate(2-) -> myo-inositol + hydrogenphosphate in the cytosol. Myo-Inositol 3-Phosphatase (EC 3.1.3.25), encoded by BD78_RS11585.
- Water + 1D-myo-inositol 4-phosphate(2-) -> myo-inositol + hydrogenphosphate in the cytosol. Myo-Inositol 4-Phosphatase (EC 3.1.3.25), encoded by BD78_RS11585.
- Water + myo-inositol hexakisphosphate(12-) <-> myo-inositol 1,3,4,5,6-pentakisphosphate(10-) + hydrogenphosphate in the cytosol. myo-Inositol-hexakisphosphate 6-phosphohydrolase, encoded by WP_001132955.1 or BD78_RS10150.